One subsystem of SRR9220161.asm1 (Gibbons-Lab/2021_microbiome_course_data), a genome-scale metabolic model of an organism or community that the file does not name: 6 reactions and 4 genes.
The model file names no subsystems; reactions are grouped by the subsystem or pathway that their identifiers have in BiGG, VMH, KEGG or MetaCyc, so a group may be only a fragment of its pathway.

1. HMEDS
   2-C-methyl-D-erythritol 2,4-cyclodiphosphate + 2 Reduced ferredoxin => 2 Oxidized ferredoxin + H2O + Hmbpp c  (cytosol)
   Genes: k141_129_62

2. HMEDR
   2 H+ + Hmbpp c + Nicotinamide adenine dinucleotide - reduced => H2O + Isopentenyl diphosphate + Nicotinamide adenine dinucleotide  (cytosol)
   Genes: k141_279_82

3. Decaprenyl synthase, EC 2.5.1.91
   Farnesyl diphosphate + 7 Isopentenyl diphosphate => All trans Decaprenyl diphosphate + 7 Diphosphate  (cytosol)
   Genes: k141_35_39 or k141_55_36

4. Undecaprenyl-diphosphate synthase
   All trans Decaprenyl diphosphate + Isopentenyl diphosphate + H+ => Diphosphate + Undecaprenyl diphosphate  (cytosol)
   Genes: k141_35_39

5. IPDPUDCT
   Geranylgeranyl diphosphate + 7 Isopentenyl diphosphate + H+ => 7 Diphosphate + Undecaprenyl diphosphate  (cytosol)
   Genes: k141_35_39

6. 2C-methyl-D-erythritol 2,4 cyclodiphosphate dehydratase
   2-C-methyl-D-erythritol 2,4-cyclodiphosphate + H+ => 1-hydroxy-2-methyl-2-(E)-butenyl 4-diphosphate + H2O  (cytosol)
   Genes: k141_129_62

Subsystem: Polyprenyl Metabolism